Organism: Saccharomyces cerevisiae
Category: Metabolic

Description
The biosynthesis of cardiolipin (CL) begins in the endoplasmic reticulum. Glycerone phosphate interacts with an NADPH resulting in the release of NADP and glycerol 3-phosphate. Glycerol 3-phosphate reacts with glycerol-3-phosphate O-acyltransferase resulting in the release of 1-acyl-sn-glycerol 3-phosphate (lysophosphatidic acid or LysoPA). The resulting compound reacts with an acyl-CoA via lysophosphatidate acyltransferase, resulting in the release of a phosphatidic acid (PA or 1,2-diacyl-sn-glycerol 3-phosphate). Phosphatidic acid is transported to the mitochondrial outer membrane. Once in, it gets transported into the mitochondrial inner membrane. The phosphatidic acid reacts with cytidine triphosphate through a phosphatidate cytidyltransferase resulting in the release of a CDP-diacylglycerol (CDP-DG). The resulting compound reacts with a glycerol 3-phosphate through a CDP-diacylglycerol-glycerol-3-phosphate 3-phosphatidyltransferase resulting in the release of cytidine monophosphate and phosphatidylglycerophosphate (PGP). PGP reacts with phosphatidylglycerophosphatase GEP4 resulting in the release of phosphatidylglycerol (PG). PG reacts with a CDP-DG through a cardiolipin synthase resulting in the release of CL and cytidine monophosphate. Cardiolipin remodelling begins with the removal of an acyl chain to form 1-monolysocardiolipin (1-MLCL) via the lipase Cld1p. This is followed by the enzyme Taz1p transferring an acyl chain from a phospholipid (e.g. phosphatidylcholine) to reform cardiolipin.

Steps
1. Hydrogen Ion + Glycerone phosphate + NADPH => NADP + Glycerol 3-phosphate
2. (2E)-Hexadecenoyl-CoA + Glycerol 3-phosphate => Coenzyme A + 1-palmitoylglycerol 3-phosphate; catalysed by Glycerol-3-phosphate O-acyltransferase (GPT2, SCT1)
3. Palmityl-CoA + 1-palmitoylglycerol 3-phosphate => Coenzyme A + PA(14:1(9Z)/16:1(11Z)); catalysed by oleoyl-CoA: lysophosphatidate acyltransferase (LOA1, ALE1, TGL4, SLC1, TGL5)
4. Transport: PA(14:1(9Z)/16:1(11Z)) [Mitochondrial Outer Membrane] => PA(14:1(9Z)/16:1(11Z)) [Inner Membrane]; transporter: Ups1/Mdm35p heterodimer (UPS1, MDM35)
5. Transport: PA(14:1(9Z)/16:1(11Z)) [Endoplasmic Reticulum] => PA(14:1(9Z)/16:1(11Z)) [Mitochondrial Outer Membrane]; transporter: ERMES COMPLEX (MMM1, MDM12, MDM10, MDM34)
6. Cytidine triphosphate + Hydrogen Ion + PA(14:1(9Z)/16:1(11Z)) => Pyrophosphate + CDP-DG(14:1(9Z)/16:1(11Z)); catalysed by Phosphatidate cytidylyltransferase (CDS1, TAM41); EC 2.7.7.41
7. CDP-DG(14:1(9Z)/16:1(11Z)) + Glycerol 3-phosphate => Cytidine monophosphate + Hydrogen Ion + PGP(14:1(9Z)/16:1(11Z)); catalysed by CDP-diacylglycerol--glycerol-3-phosphate 3-phosphatidyltransferase (PGS1); EC 2.7.8.5
8. Water + PGP(14:1(9Z)/16:1(11Z)) => PG(14:1(9Z)/16:1(11Z)) + Phosphate; catalysed by Phosphatidylglycerophosphatase GEP4, mitochondrial (GEP4); EC 3.1.3.27
9. PG(14:1(9Z)/16:1(11Z)) + CDP-DG(16:1(9Z)/18:0) => Cytidine monophosphate + Hydrogen Ion + CL(14:1(9Z)/16:1(11Z)/16:1(9Z)/18:0); catalysed by Cardiolipin synthase (CMP-forming) (CRD1); EC 2.7.8.41
10. CL(14:1(9Z)/16:1(11Z)/16:1(9Z)/18:0) => CL(14:1(9Z)/16:1(11Z)/16:1(9Z)/18:0) (the change is not specified)
11. CL(14:1(9Z)/16:1(11Z)/16:1(9Z)/18:0) => 1-MLCL(0:0/16:0/16:0/16:0); catalysed by lipase Cldp1 (CENPK1137D_3078)
12. 1-MLCL(0:0/16:0/16:0/16:0) => 2-MLCL(16:0/16:0/16:0/0:0)
13. 2-MLCL(16:0/16:0/16:0/0:0) => 2-MLCL(16:0/16:0/16:0/0:0) (the change is not specified)
14. 2-MLCL(16:0/16:0/16:0/0:0) => CL(14:1(9Z)/16:1(11Z)/16:1(9Z)/18:0); catalysed by transacylase Taz1p (CENPK1137D_1833)

Proteins
Glycerol-3-phosphate O-acyltransferase 2 (GPT2, P36148); Glycerol-3-phosphate O-acyltransferase 1 (SCT1, P32784); acyl-CoA:lyso-phospholipid acyltransferase (ALE1, Q08548); Probable 1-acyl-sn-glycerol-3-phosphate acyltransferase (SLC1, P33333); Lipase 4 (TGL4, P36165); Lysophosphatidic acid:oleoyl-CoA acyltransferase 1 (LOA1, Q06508); Lipase 5 (TGL5, Q12043); CDP-diacylglycerol--glycerol-3-phosphate 3-phosphatidyltransferase (PGS1, P25578); Phosphatidate cytidylyltransferase, mitochondrial (TAM41, P53230); Phosphatidylglycerophosphatase GEP4, mitochondrial (GEP4, P38812); Protein UPS1, mitochondrial (UPS1, Q05776); Mitochondrial distribution and morphology protein 34 (MDM34, P53083); Phosphatidate cytidylyltransferase (CDS1, P38221); Mitochondrial distribution and morphology protein 35 (MDM35, O60200); Maintenance of mitochondrial morphology protein 1 (MMM1, P41800); Mitochondrial distribution and morphology protein 10 (MDM10, P18409); Mitochondrial distribution and morphology protein 12 (MDM12, Q92328); Cardiolipin synthase (CMP-forming) (CRD1, Q07560); lipase Cldp1 (CENPK1137D_3078, N1P9W4); transacylase Taz1p (CENPK1137D_1833, N1NWI7)

Metabolites
(2E)-Hexadecenoyl-CoA; 1-MLCL(0:0/16:0/16:0/16:0); 1-palmitoylglycerol 3-phosphate; 2-MLCL(16:0/16:0/16:0/0:0); CDP-DG(14:1(9Z)/16:1(11Z)); CDP-DG(16:1(9Z)/18:0); CL(14:1(9Z)/16:1(11Z)/16:1(9Z)/18:0); Coenzyme A; Cytidine monophosphate; Cytidine triphosphate; Glycerol 3-phosphate; Glycerone phosphate; Hydrogen Ion; NADP; NADPH; PA(14:1(9Z)/16:1(11Z)); PG(14:1(9Z)/16:1(11Z)); PGP(14:1(9Z)/16:1(11Z)); Palmityl-CoA; Phosphate; Pyrophosphate; Water

Pathway: Cardiolipin Biosynthesis CL(14:1(9Z)/16:1(11Z)/16:1(9Z)/18:0) (SMP0010256, PW011114)